One subsystem of myb71 (jotech/gapseq), a genome-scale metabolic model of an organism or community that the file does not name: 3 reactions and 25 genes.

reaction | equation | compartment | EC | gene rule | PMID
choline dehydrogenase | Choline + NAD → H+ + Betaine aldehyde + NADH | cytosol | 1.1.1.1 | MYb71_1_2009 or MYb71_1_2576 or MYb71_1_602 or MYb71_2_701 | -
p-cumic alcohol:NAD+ oxidoreductase | H2O + Betaine aldehyde + NAD → 2 H+ + NADH + BET | cytosol | 1.2.1.8 | MYb71_1_1947 or MYb71_1_2009 or MYb71_1_209 or MYb71_1_2136 or MYb71_1_215 or MYb71_1_2166 or MYb71_1_2357 or MYb71_1_2576 or MYb71_1_2579 or MYb71_1_410 or MYb71_1_601 or MYb71_1_602 or MYb71_1_948 or MYb71_2_1016 or MYb71_2_1409 or MYb71_2_1903 or MYb71_2_2012 or MYb71_2_2113 or MYb71_2_260 or MYb71_2_451 or MYb71_2_54 or MYb71_2_701 or MYb71_2_757 or MYb71_2_917 or MYb71_2_95 | -
p-Cumic alcohol:NADP+ oxidoreductase | H2O + Betaine aldehyde + NADP ⇌ 2 H+ + NADPH + BET | cytosol | 1.2.1.8 | MYb71_1_1947 or MYb71_1_2009 or MYb71_1_209 or MYb71_1_2136 or MYb71_1_215 or MYb71_1_2166 or MYb71_1_2357 or MYb71_1_2576 or MYb71_1_2579 or MYb71_1_410 or MYb71_1_601 or MYb71_1_602 or MYb71_1_948 or MYb71_2_1016 or MYb71_2_1409 or MYb71_2_1903 or MYb71_2_2012 or MYb71_2_2113 or MYb71_2_260 or MYb71_2_451 or MYb71_2_54 or MYb71_2_701 or MYb71_2_757 or MYb71_2_917 or MYb71_2_95 | -

Genes: MYb71_1_1947, MYb71_1_2009, MYb71_1_209, MYb71_1_2136, MYb71_1_215, MYb71_1_2166, MYb71_1_2357, MYb71_1_2576, MYb71_1_2579, MYb71_1_410, MYb71_1_601, MYb71_1_602, MYb71_1_948, MYb71_2_1016, MYb71_2_1409, MYb71_2_1903, MYb71_2_2012, MYb71_2_2113, MYb71_2_260, MYb71_2_451, MYb71_2_54, MYb71_2_701, MYb71_2_757, MYb71_2_917, MYb71_2_95

Subsystem: glycine betaine biosynthesis II (Gram-positive bacteria)